Pyruvate metabolism in Methanohalophilus mahii (strain ATCC 35705 / DSM 5219 / SLP)
Subsystem of Path2Models BMID000000140339, a genome-scale metabolic model of Methanohalophilus mahii (strain ATCC 35705 / DSM 5219 / SLP). It holds 33 reactions and 49 genes.
The model assigns no subsystems; reactions are grouped by the KEGG pathway of their KEGG reaction, so a group may be only a fragment of its pathway. Arrows are two-way because the pipeline did not curate directions.

- CoA + acetoacetyl-CoA(4-) ⇌ 2 acetyl-CoA(4-) in the intracellular. Acetyl-CoA:acetyl-CoA C-acetyltransferase (EC 2.3.1.16, 2.3.1.9), encoded by MMAH_RS00825. KEGG R00238.
- H(+) + CO(2) + reduced ferredoxin + acetyl-CoA(4-) ⇌ CoA + oxidized ferredoxin + pyruvate in the intracellular. pyruvate:ferredoxin 2-oxidoreductase (CoA-acetylating) (EC 1.2.7.-, 1.2.7.1), encoded by MMAH_RS01730 or porD or porA or porB or MMAH_RS09665 or MetaCyc_GHP5_354_MONOMER or MetaCyc_GHP5_355_MONOMER or MetaCyc_GHP5_356_MONOMER or MetaCyc_GHP5_357_MONOMER. KEGG R01196.
- pyruvate + ATP ⇌ H(+) + ADP + phosphoenolpyruvate in the intracellular. ATP:pyruvate 2-O-phosphotransferase (EC 2.7.1.40), encoded by pyk or ndk or ppsA or MMAH_RS10675 or MetaCyc_GHP5_956_MONOMER. KEGG R00200.
- pyruvate + ATP + phosphate ⇌ H(+) + diphosphate(3-) + AMP + phosphoenolpyruvate in the intracellular. ATP:pyruvate,phosphate phosphotransferase (EC 2.7.9.1), encoded by ppdK or MetaCyc_GHP5_669_MONOMER. KEGG R00206.
- H2O + pyruvate + ATP ⇌ 2 H(+) + AMP + phosphoenolpyruvate + phosphate in the intracellular. ATP:pyruvate,water phosphotransferase (EC 2.7.9.2), encoded by ppsA or MMAH_RS10675 or pyk or MetaCyc_GHP5_1033_MONOMER. KEGG R00199.
- pyruvate + ribonucleoside triphosphate ⇌ ribonucleoside diphosphate + phosphoenolpyruvate in the intracellular. NTP:pyruvate O2-phosphotransferase (EC 2.7.1.40), encoded by pyk or ppsA or MMAH_RS10675. KEGG R02320.
- CO(2) + ADP + phosphoenolpyruvate ⇌ ATP + oxaloacetate in the intracellular. ATP:oxaloacetate carboxy-lyase (transphosphorylating;phosphoenolpyruvate-forming) (EC 4.1.1.49), no gene assigned. KEGG R00341.
- H(+) + NADH(2-) + oxaloacetate ⇌ NAD(+) + (S)-malate in the intracellular. (S)-malate:NAD+ oxidoreductase (EC 1.1.1.299, 1.1.1.37, 1.1.1.38), encoded by mdh or MetaCyc_GHP5_1144_MONOMER. KEGG R00342.
- H2O + fumarate(2-) ⇌ (S)-malate in the intracellular. (S)-malate hydro-lyase (fumarate-forming) (EC 4.2.1.2), encoded by MMAH_RS06375 or MMAH_RS06380 or MetaCyc_GHP5_750_MONOMER or MetaCyc_GHP5_1319_MONOMER or MetaCyc_GHP5_1320_MONOMER. KEGG R01082.
- NAD(+) + (S)-malate ⇌ NADH(2-) + CO(2) + pyruvate in the intracellular. (S)-malate:NAD+ oxidoreductase (decarboxylating) (EC 1.1.1.38, 1.1.1.39, 1.1.1.40, 4.1.1.3), encoded by MMAH_RS02360 or MetaCyc_GHP5_486_MONOMER. KEGG R00214.
- H(+) + H(+) + pyruvate + Thiamine diphosphate ⇌ CO(2) + 2-Hydroxyethyl-ThPP in the intracellular. pyruvate:thiamin diphosphate acetaldehydetransferase (decarboxylating) (EC 1.2.4.1, 2.2.1.6, 4.1.1.1), encoded by MMAH_RS00720 or ilvN or MMAH_RS04230 or MMAH_RS09665 or MMAH_RS01730 or porD or porA or porB. KEGG R00014.
- H(+) + [Dihydrolipoyllysine-residue acetyltransferase] S-acetyldihydrolipoyllysine + Thiamine diphosphate ⇌ 2-Hydroxyethyl-ThPP + Enzyme N6-(lipoyl)lysine in the intracellular. R03270 (EC 1.2.4.1), encoded by MMAH_RS09665 or MMAH_RS01730 or porD or porA or porB. KEGG R03270.
- H(+) + NADH(2-) + Enzyme N6-(lipoyl)lysine ⇌ dihydrolipoylprotein + NAD(+) in the intracellular. enzyme N6-(dihydrolipoyl)lysine:NAD+ oxidoreductase (EC 1.8.1.4), encoded by MMAH_RS09665 or MMAH_RS02735 or MMAH_RS02740 or MMAH_RS01730 or porD or porA or porB. KEGG R07618.
- dihydrolipoylprotein + acetyl-CoA(4-) ⇌ CoA + [Dihydrolipoyllysine-residue acetyltransferase] S-acetyldihydrolipoyllysine in the intracellular. acetyl-CoA:enzyme N6-(dihydrolipoyl)lysine S-acetyltransferase (EC 2.3.1.12), encoded by MMAH_RS09665 or MMAH_RS01730 or porD or porA or porB. KEGG R02569.
- H2O + acetaldehyde + NAD(+) ⇌ 2 H(+) + NADH(2-) + acetate in the intracellular. Acetaldehyde:NAD+ oxidoreductase (EC 1.17.1.4, 1.2.1.18, 1.2.1.19, 1.2.1.21, 1.2.1.22, 1.2.1.24, 1.2.1.28, 1.2.1.3, 1.2.1.31, 1.2.1.32, 1.2.1.36, 1.2.1.39, 1.2.1.41, 1.2.1.46, 1.2.1.47, 1.2.1.48, 1.2.1.5, 1.2.1.69, 1.2.1.8, 1.5.1.12), encoded by MetaCyc_GHP5_174_MONOMER. KEGG R00710.
- H(+) + acetate + ATP ⇌ diphosphate(3-) + acetyl AMP in the intracellular. ATP:acetate adenylyltransferase (EC 6.2.1.1), encoded by MMAH_RS05075 or acs. KEGG R00316.
- H(+) + AMP + acetyl-CoA(4-) ⇌ CoA + acetyl AMP in the intracellular. acetyl adenylate:CoA acetyltransferase (EC 6.2.1.1), encoded by MMAH_RS05075 or acs. KEGG R00236.
- H2O + acetyl phosphate(2-) ⇌ H(+) + acetate + phosphate in the intracellular. Acetyl phosphate phosphohydrolase (EC 3.6.1.7), encoded by MMAH_RS08115. KEGG R00317.
- CoA + acetate + ATP ⇌ acetyl-CoA(4-) + ADP + phosphate in the intracellular. Acetate:CoA ligase (ADP-forming) (EC 6.2.1.13), encoded by MMAH_RS05075 or acs or MetaCyc_GHP5_1704_MONOMER. KEGG R00229.
- H2O + acetyl-CoA(4-) + 3-methyl-2-oxobutanoate ⇌ H(+) + CoA + (2S)-2-isopropylmalate(2-) in the intracellular. acetyl-CoA:3-methyl-2-oxobutanoate C-acetyltransferase (thioester-hydrolysing, carboxymethyl-forming) (EC 2.3.3.13, 4.1.3.12), encoded by MMAH_RS09700 or MetaCyc_GHP5_1199_MONOMER or MetaCyc_GHP5_2000_MONOMER. KEGG R01213.
- H2O + 2-oxoglutarate + acetyl-CoA(4-) ⇌ H(+) + (2R)-homocitrate + CoA in the intracellular. acetyl-CoA:2-oxoglutarate C-acetyltransferase (thioester-hydrolysing, carboxymethyl forming) (EC 2.3.3.14, 4.1.3.21), encoded by MMAH_RS05810. KEGG R00271.
- CoA + pyruvate ⇌ acetyl-CoA(4-) + formate in the intracellular. Acetyl-CoA:formate C-acetyltransferase (EC 1.97.1.4, 2.3.1.54), encoded by MMAH_RS01730 or porD or porA or porB or MMAH_RS09665. KEGG R00212.
- H(+) + NADH(2-) + acetyl-CoA(4-) ⇌ CoA + acetaldehyde + NAD(+) in the intracellular. acetaldehyde:NAD+ oxidoreductase (CoA-acetylating) (EC 1.2.1.10), encoded by MetaCyc_GHP5_174_MONOMER. KEGG R00228.
- H2O + NAD(+) + (R)-lactaldehyde ⇌ 2 H(+) + NADH(2-) + (R)-lactate in the intracellular. (R)-Lactaldehyde:NAD+ 2-oxidoreductase (EC 1.2.1.21, 1.2.1.23), no gene assigned. KEGG R01735.
- 2 H(+) + pyruvate + 2 ferrocytochrome c ⇌ 2 ferricytochrome c + (R)-lactate in the intracellular. (R)-Lactate:ferricytochrome-c 2-oxidoreductase (EC 1.1.2.4), encoded by MMAH_RS09760. KEGG R00197.
- H(+) + (R)-lactate + glutathione ⇌ (R)-S-lactoylglutathionate(1-) + H2O in the intracellular. (R)-S-Lactoylglutathione hydrolase (EC 3.1.2.6), encoded by MMAH_RS05380. KEGG R01736.
- CoA + acetyl phosphate(2-) ⇌ acetyl-CoA(4-) + phosphate in the intracellular. acetyl-CoA:phosphate acetyltransferase (EC 2.3.1.8), no gene assigned. KEGG R00230.
- acetyl phosphate(2-) + ADP ⇌ acetate + ATP in the intracellular. ATP:acetate phosphotransferase (EC 2.7.2.1, 2.7.2.15), no gene assigned. KEGG R00315.
- H(+) + oxaloacetate ⇌ CO(2) + pyruvate in the intracellular. oxaloacetate carboxy-lyase (pyruvate-forming) (EC 1.1.1.38, 1.1.1.40, 4.1.1.-, 4.1.1.3), encoded by oadA or MMAH_RS03130. KEGG R00217, R00219.
- CO(2) + pyruvate + NADPH ⇌ NADP(+) + (S)-malate in the intracellular. (S)-Malate:NADP+ oxidoreductase(oxaloacetate-decarboxylating) (EC 1.1.1.38, 1.1.1.39, 1.1.1.40, 4.1.1.3), encoded by MetaCyc_GHP5_486_MONOMER. KEGG R00216.
- H(+) + oxaloacetate + NADPH ⇌ NADP(+) + (S)-malate in the intracellular. (S)-malate:NADP+ oxidoreductase (EC 1.1.1.299, 1.1.1.82), encoded by mdh. KEGG R00343.
- pyruvate + ATP + bicarbonate ⇌ H(+) + oxaloacetate + ADP + phosphate in the intracellular. Pyruvate:carbon-dioxide ligase (ADP-forming) (EC 6.4.1.1), encoded by oadA or MMAH_RS03130 or MetaCyc_GHP5_639_MONOMER or MetaCyc_GHP5_640_MONOMER. KEGG R00344.
- succinate(2-) + Ubiquinone ⇌ Ubiquinol + fumarate(2-) in the intracellular. Succinate:ubiquinone oxidoreductase (EC 1.3.5.1), encoded by MMAH_RS03660 or MMAH_RS03665. KEGG R02164.